Valine, leucine, and isoleucine metabolism in Klebsiella pneumoniae subsp pneumoniae KPNIH23
Subsystem of AGORA2 Klebsiella pneumoniae subsp pneumoniae KPNIH23, a genome-scale metabolic model of Klebsiella pneumoniae subsp pneumoniae KPNIH23, version 2.01. It holds 37 reactions and 53 genes.
Reactions are grouped by the subsystem they have in other AGORA2 strains.

reaction | equation | compartment | EC | gene rule | PMID
ACOADH2: acyl-CoA dehydrogenase (Isobutiryl-CoA) | 2 isobutyryl-CoA(4-) + O2 -> 2 2-Methylprop-2-enoyl-CoA + 2 H2O | cytoplasm | 1.3.8.1 | KPNIH23_RS24690 or KPNIH23_RS18150 | -
AHCVL: L-2-aminohexanedioate:L-cysteine:L-valine ligase (AMP-forming, valine-inverting) | L-2-aminoadipate(1-) + 3 ATP + L-cysteine + H2O + L-valine <-> 3 AMP + delta(L-2-Aminoadipyl)-L-cysteinyl-D-valine + 3 H+ + 3 Diphosphate | cytoplasm | - | WP_002916600.1 | -
ALAM: (2S)-alpha-Leucine 2,3-aminomutase | L-leucine <-> (3R)-beta-Leucine | cytoplasm | - | KPNIH23_RS27405 or WP_002893882.1 | -
DHAD1: dihydroxy-acid dehydratase (2,3-dihydroxy-3-methylbutanoate) | (R)-2,3-Dihydroxy-3-methylbutanoate -> 3-methyl-2-oxobutanoate + H2O | cytoplasm | 4.2.1.9 | 1168064.3.5182.peg | -
3MOBS: 3-methyl-2-oxobutanoate synthase | 3-Carboxy-3-hydroxy-4-methylpentanoate + CoA + H+ <-> 3-methyl-2-oxobutanoate + Acetyl-CoA + H2O | cytoplasm | 2.3.3.13, 4.1.3.12 | 1168064.3.180.peg or 1168064.3.3569.peg | -
VALTA: Valine Transaminase | 2-Oxoglutarate + L-valine <-> 3-methyl-2-oxobutanoate + L-glutamate | cytoplasm | 2.6.1.42, 2.6.1.6 | 1168064.3.5297_18.peg | -
VPAMTr: Valine-pyruvate aminotransferase, reversible | Pyruvate + L-valine <-> 3-methyl-2-oxobutanoate + L-alanine | cytoplasm | 2.6.1.66 | 1168064.3.1643.peg | -
ILETA: Isoleucine Transaminase | 2-Oxoglutarate + L-isoleucine <-> 3-methyl-2-oxopentanoate + L-glutamate | cytoplasm | 2.6.1.42 | 1168064.3.5297_18.peg | -
OIVD3: 2-oxoisovalerate dehydrogenase (acylating; 3-methyl-2-oxopentanoate) | 3-methyl-2-oxopentanoate + CoA + NAD+ -> 2-methylbutanoyl-CoA(4-) + CO2 + NADH | cytoplasm | 1.2.1.25 | - | -
ACOAD20: (S)-2-methylbutanoyl-CoA:oxygen 2,3-oxidoreductase | 2 2-methylbutanoyl-CoA(4-) + O2 -> 2 2-methylcrotonoyl-CoA(4-) + 2 H2O | cytoplasm | 1.3.8.1 | KPNIH23_RS18150 or KPNIH23_RS24690 | -
LEUTA: Leucine Transaminase | 2-Oxoglutarate + L-leucine <-> 4-methyl-2-oxopentanoate + L-glutamate | cytoplasm | 2.6.1.42, 2.6.1.6, 2.6.1.67 | 1168064.3.5297_18.peg | -
OIVD1r: 2-oxoisovalerate dehydrogenase (acylating; 4-methyl-2-oxopentaoate) | 4-methyl-2-oxopentanoate + CoA + NAD+ <-> CO2 + Isovaleryl-CoA + NADH | cytoplasm | 1.2.1.25 | - | -
ACOAD8: 3-Methylbutanoyl-CoA:(acceptor) 2,3-oxidoreductase | FAD + Isovaleryl-CoA <-> 3-methylbut-2-enoyl-CoA(4-) + FADH2 | cytoplasm | 1.3.8.4 | WP_004152018.1 or KPNIH23_RS23655 or KPNIH23_RS11640 or WP_004151338.1 | -
HIBD: 3 hydroxyisobutyrate dehydrogenase | 3-hydroxy-2-methylpropanoate + NAD+ -> 2-methyl-3-oxopropanoate + H+ + NADH | cytoplasm | 1.1.1.31 | WP_004151610.1 or KPNIH23_RS14945 or WP_071526697.1 or KPNIH23_RS07720 or KPNIH23_RS07965 or WP_004151610.1 | -
MMSAD1: methylmalonate-semialdehyde dehydrogenase | 2-methyl-3-oxopropanoate + CoA + NAD+ -> CO2 + NADH + Propanoyl-CoA | cytoplasm | 1.2.1.27 | KPNIH23_RS12200 | -
IPMD2: (2R,3S)-3-methylmalate:NAD+ oxidoreductase | D-erythro-3-Methylmalate + NAD+ -> 2-Oxobutanoate + CO2 + NADH | cytoplasm | - | 1168064.3.3568.peg | -
ACHBPL: (S)-2-Aceto-2-hydroxybutanoate pyruvate-lyase (carboxylating) | 2-Oxobutanoate + Hydroxy ethyl Thiamin diphosphate <-> (S)-2-Aceto-2-hydroxybutanoate + Thiamine diphosphate | cytoplasm | 2.2.1.6 | 1168064.3.3572_6.peg or 1168064.3.3573_7.peg or 1168064.3.4582_6.peg or 1168064.3.4583_6.peg or 1168064.3.4584_7.peg or 1168064.3.5295_6.peg or 1168064.3.5296_7.peg | -
2AHBUTI: (S)-2-Aceto-2-hydroxybutanoate isomerase | (S)-2-Aceto-2-hydroxybutanoate <-> (R)-3-Hydroxy-3-methyl-2-oxopentanoate | cytoplasm | 1.1.1.86, 5.4.99.3 | WP_002883178.1 or KPNIH23_RS02705 or KPNIH23_RS02705 or WP_002883178.1 | -
23DHMPO: (R)-2,3-Dihydroxy-3-methylpentanoate:NADP+ oxidoreductase | (R)-2,3-Dihydroxy-3-methylpentanoate + NADP+ <-> (R)-3-Hydroxy-3-methyl-2-oxopentanoate + H+ + NADPH | cytoplasm | 1.1.1.86 | WP_002883178.1 or KPNIH23_RS02705 or KPNIH23_RS02705 or WP_002883178.1 | -
KARA2: ketol-acid reductoisomerase (2-Acetolactate) | (S)-2-Aceto-2-hydroxybutanoate + H+ + NADPH <-> (R)-2,3-Dihydroxy-3-methylpentanoate + NADP+ | cytoplasm | 1.1.1.86 | 1168064.3.5185.peg | -
DHAD2: Dihydroxy-acid dehydratase (2,3-dihydroxy-3-methylpentanoate) | (R)-2,3-Dihydroxy-3-methylpentanoate -> 3-methyl-2-oxopentanoate + H2O | cytoplasm | 4.2.1.9 | 1168064.3.5182.peg | -
ACLS_a: pyruvatethiamin diphosphate acetaldehydetransferase | H+ + Pyruvate + Thiamine diphosphate -> CO2 + Hydroxy ethyl Thiamin diphosphate | cytoplasm | 2.2.1.6 | KPNIH23_RS15030 or ((KPNIH23_RS02155 or KPNIH23_RS10575) and (KPNIH23_RS05635 or WP_002888536.1 or KPNIH23_RS02150 or KPNIH23_RS10570)) or KPNIH23_RS07990 or KPNIH23_RS08200 or WP_002915043.1 or WP_004151180.1 or KPNIH23_RS15030 | -
ACLS_b: 2-Acetolactate pyruvate-lyase (carboxylating) | (S)-2-Acetolactate + Thiamine diphosphate <-> Hydroxy ethyl Thiamin diphosphate + Pyruvate | cytoplasm | 2.2.1.6 | 1168064.3.3572_6.peg or 1168064.3.3573_7.peg or 1168064.3.4582_6.peg or 1168064.3.4583_6.peg or 1168064.3.4584_7.peg or 1168064.3.5295_6.peg or 1168064.3.5296_7.peg | -
ACLS: acetolactate synthase | H+ + 2 Pyruvate -> (S)-2-Acetolactate + CO2 | cytoplasm | 2.2.1.6 | WP_002915043.1 or WP_004151180.1 | -
ALACI: (S)-2-Acetolactate isomerase | (S)-2-Acetolactate <-> 2-Oxo-3-hydroxyisovalerate | cytoplasm | 5.4.99.3, 1.1.1.86 | 1168064.3.5185.peg | -
KARA3: ketol-acid reductoisomerase (2,3-dihydroxy-3-methylbutanoate) | (R)-2,3-Dihydroxy-3-methylbutanoate + NADP+ <-> 2-Oxo-3-hydroxyisovalerate + H+ + NADPH | cytoplasm | 1.1.1.86 | 1168064.3.5185.peg | -
KARA1: ketol-acid reductoisomerase (2,3-dihydroxy-3-methylbutanoate) | (R)-2,3-Dihydroxy-3-methylbutanoate + NADP+ <-> (S)-2-Acetolactate + H+ + NADPH | cytoplasm | 1.1.1.86 | 1168064.3.5185.peg | -
LPAMS: Lipoamide synthase | S-Acetyldihydrolipoamide + Thiamine diphosphate -> Hydroxy ethyl Thiamin diphosphate + lipoamide | cytoplasm | 1.2.4.1 | KPNIH23_RS08200 | -
IPMDr: 3-isopropylmalate dehydrogenase (EC 1.1.1.85) | 3-Carboxy-2-hydroxy-4-methylpentanoate + NAD+ <-> 3-Carboxy-4-methyl-2-oxopentanoate + H+ + NADH | cytoplasm | 1.1.1.85 | 1168064.3.3568.peg | -
OMCDC: 2-Oxo-4-methyl-3-carboxypentanoate decarboxylation | 3-Carboxy-4-methyl-2-oxopentanoate + H+ -> 4-methyl-2-oxopentanoate + CO2 | cytoplasm | 1.1.1.85 | - | -
IPPMIa: 3-isopropylmalate dehydratase | 3-Carboxy-2-hydroxy-4-methylpentanoate <-> 2-Isopropylmaleate + H2O | cytoplasm | 4.2.1.33 | 1168064.3.3566_16.peg or 1168064.3.3567_15.peg | -
IPPMIb: 2-isopropylmalate hydratase | 2-Isopropylmaleate + H2O <-> 3-Carboxy-3-hydroxy-4-methylpentanoate | cytoplasm | 4.2.1.33 | 1168064.3.3566_16.peg or 1168064.3.3567_15.peg | -
MACCOAT: 2-Methylacetyl-CoA thiolase | 2-methylacetoacetyl-CoA(4-) + CoA -> Acetyl-CoA + Propanoyl-CoA | cytoplasm | 2.3.1.16 | WP_004151639.1 or KPNIH23_RS07960 or KPNIH23_RS07715 or KPNIH23_RS24310 or KPNIH23_RS14950 or KPNIH23_RS19105 | -
MMCOAHL: (2R,3S)-2-methylmalyl-CoA hydro-lyase (2-methylfumaryl-CoA-forming) | L-erythro-3-Methylmalyl-CoA <-> H2O + H+ + Mesaconyl-CoA | cytoplasm | - | KPNIH23_RS07720 or KPNIH23_RS14945 | -
MMSAD2: methylmalonate-semialdehyde dehydrogenase (propanol) | CoA + NAD+ + Propanal -> H+ + NADH + Propanoyl-CoA | cytoplasm | 1.2.1.27 | KPNIH23_RS08080 | -
MMSAD3: methylmalonate-semialdehyde dehydrogenase (malonic semialdehyde) | CoA + 3-oxopropanoate + NAD+ -> Acetyl-CoA + CO2 + NADH | cytoplasm | 1.2.1.27 | KPNIH23_RS12200 | -
OCOAT1: 3-oxoacid CoA-transferase (Succinyl-CoA: acetoacetate) | Acetoacetate + Succinyl-CoA -> Acetoacetyl-CoA + Succinate | cytoplasm | 2.8.3.5 | KPNIH23_RS07955 or KPNIH23_RS07950 | -

Genes: WP_002883178.1, KPNIH23_RS02705, 1168064.3.180.peg, 1168064.3.3569.peg, 1168064.3.3572_6.peg, 1168064.3.3573_7.peg, 1168064.3.4582_6.peg, 1168064.3.4583_6.peg, 1168064.3.4584_7.peg, 1168064.3.5295_6.peg, 1168064.3.5296_7.peg, WP_002915043.1, WP_004151180.1, KPNIH23_RS15030, KPNIH23_RS02155, KPNIH23_RS10575, KPNIH23_RS05635, WP_002888536.1, KPNIH23_RS02150, KPNIH23_RS10570, KPNIH23_RS07990, KPNIH23_RS08200, KPNIH23_RS18150, KPNIH23_RS24690, WP_004152018.1, KPNIH23_RS23655, KPNIH23_RS11640, WP_004151338.1, WP_002916600.1, 1168064.3.5185.peg, KPNIH23_RS27405, WP_002893882.1, 1168064.3.5182.peg, WP_004151610.1, KPNIH23_RS14945, WP_071526697.1, KPNIH23_RS07720, KPNIH23_RS07965, 1168064.3.5297_18.peg, 1168064.3.3568.peg, 1168064.3.3566_16.peg, 1168064.3.3567_15.peg, WP_004151639.1, KPNIH23_RS07960, KPNIH23_RS07715, KPNIH23_RS24310, KPNIH23_RS14950, KPNIH23_RS19105, KPNIH23_RS12200, KPNIH23_RS08080, KPNIH23_RS07955, KPNIH23_RS07950, 1168064.3.1643.peg